One subsystem of KBase model GCF_001953195.1, a genome-scale metabolic model of Acinetobacter soli: 6 reactions and 8 genes.
The model file names no subsystems; reactions are grouped by the subsystem or pathway that their identifiers have in BiGG, VMH, KEGG or MetaCyc, so a group may be only a fragment of its pathway.

reaction | equation | compartment | EC | gene rule | PMID
UDP-N-acetylmuramate:NADP+ oxidoreductase | NADP + UDP-MurNAc <=> NADPH + H+ + UDP-N-acetylglucosamine enolpyruvate | cytosol | 1.1.1.158, 1.3.1.98 | BEN76_RS05745 | -
Phosphoenolpyruvate:UDP-N-acetyl-D-glucosamine 1-carboxyvinyl-transferase | UDP-N-acetylglucosamine + Phosphoenolpyruvate <=> Phosphate + UDP-N-acetylglucosamine enolpyruvate | cytosol | 2.5.1.7 | BEN76_RS10220 | -
Acetyl-CoA:D-glucosamine-1-phosphate N-acetyltransferase | Acetyl-CoA + D-Glucosamine1-phosphate => CoA + H+ + N-Acetyl-D-glucosamine1-phosphate | cytosol | 2.3.1.157 | BEN76_RS12645 | -
UTP:N-acetyl-alpha-D-glucosamine-1-phosphate uridylyltransferase | UTP + N-Acetyl-D-glucosamine1-phosphate <=> PPi + UDP-N-acetylglucosamine | cytosol | 2.7.7.23 | BEN76_RS12645 | -
UDP-N-acetyl-D-glucosamine 4-epimerase | UDP-N-acetylglucosamine <=> UDP-N-acetyl-D-galactosamine | cytosol | 5.1.3.2, 5.1.3.7 | BEN76_RS13670 and BEN76_RS09345 and BEN76_RS13605 and BEN76_RS05525 | -
D-Glucosamine 1-phosphate 1,6-phosphomutase | D-Glucosamine1-phosphate <=> D-Glucosamine phosphate | cytosol | 5.4.2.10 | BEN76_RS12280 | -

Subsystem: Amino sugar and nucleotide sugar metabolism